EMBL GEMs Ureibacillus thermosphaericus str Thermo BF: Reactions with no subsystem
Organism: Ureibacillus thermosphaericus str Thermo BF
18 reactions and 14 genes.

1. Cysteine transaminase irreversible (CYSTAi), EC 2.6.1.3
   L-Glutamate + Mercaptopyruvate -> 2-Oxoglutarate + L-Cysteine  (cytosol)

2. SCYSSL (SCYSSL_1)
   2 Reduced glutathione + S-Sulfo-L-cysteine <-> L-Cysteine + Oxidized glutathione + H+ + Sulfite  (cytosol)

3. O succinylhomoserine lyase  L cysteine (SHSL1_1)
   L-Cysteine + O-Succinyl-L-homoserine -> H+ + Succinate + L Cystathionine  (cytosol)
   Genes: WP_016838059.1

4. Cystathionine g lyase (CYSTGL_1)
   H2O + L Cystathionine -> 2-Oxobutanoate + L-Cysteine + Ammonium  (cytosol)

5. Biomass reaction (Growth)
   0.000215957 10-Formyltetrahydrofolate + 0.497466 L-Alanine + 0.000215957 S-Adenosyl-L-methionine + 0.286451 L-Arginine + 0.233442 L-Asparagine + 0.233442 L-Aspartate + 52.4155 ATP + 0.00504062 Calcium + 0.00504062 Chloride + 0.000557809 CoA + 9.68419e-05 Co2+ + 0.129292 CTP + 0.000686609 Cu2+ + 0.0886878 L-Cysteine + 0.0253397 DATP + 0.0261638 DCTP + 0.0261638 DGTP + 0.0253397 DTTP + 0.000215957 FAD + 0.00650293 Fe2+ + 0.00756142 Fe3+ + 0.254849 L-Glutamine + 0.254849 L-Glutamate + 0.59329 Glycine + 0.208303 GTP + 47.0666 H2O + 0.0917461 L-Histidine + 0.281354 L-Isoleucine + 0.189029 Potassium + 0.436303 L-Leucine + 0.332324 L-Lysine + 0.148832 L-Methionine + 0.00840103 Magnesium + 0.000215957 5,10-Methylenetetrahydrofolate + 0.000669178 Mn2+ + 9.68419e-05 Menaquinol 8 + 0.00177318 NAD+ + 0.000432883 NADP+ + 0.179414 L-Phenylalanine + 0.214074 L-Proline + 0.000215957 Pyridoxal 5'-phosphate + 0.000215957 Riboflavin + 0.208977 L-Serine + 0.004201 Sulfate + 0.000215957 5,6,7,8-Tetrahydrofolate + 0.000215957 Thiamine diphosphate + 0.245675 L-Threonine + 0.0550478 L-Tryptophan + 0.133541 L-Tyrosine + 0.0968419 Undecaprenyl-diphospho-N-acetylmuramoyl-(N-acetylglucosamine)-L-ala-D-glu-meso-2,6-diaminopimeloyl-D-ala-D-ala + 0.139553 UTP + 0.409798 L-Valine + 0.000330231 Zinc -> 52.2462 ADP + 52.2462 H+ + 52.242 Phosphate + 0.749462 Diphosphate  (cytosol)

6. 3 hydroxyacyl CoA dehydratase  3 hydroxydodecanoyl CoA (ECOAH5_2)
   (S)-3-Hydroxydodecanoyl-CoA <-> H2O + Trans Dodec 2 enoyl CoA  (cytosol)
   Genes: WP_016837192.1 or WP_016839344.1

7. NAD(P)H-flavin oxidoreductase (FLDO), EC 1.5.1.39
   Reduced FMN + NADP+ -> FMN + H+ + NADPH  (cytosol)
   Genes: WP_016837356.1

8. Ferredoxin : nadp reductase (FRNDPR2r_1)
   H+ + NADH + 2 NADP+ + Ferredoxin (reduced form 4:2) -> NAD+ + 2 NADPH + Ferredoxin (oxidized form 4:2)  (cytosol)
   Genes: WP_016837623.1

9. Glutathione peroxidase (GTHPe_1)
   Oxidized glutathione + 2 H2O <-> 2 Reduced glutathione + Hydrogen peroxide  (extracellular space)
   Genes: WP_016838631.1

10. 3 hydroxyacyl CoA dehydrogenase  acetoacetyl CoA (HACD1_2)
   Acetoacetyl-CoA + H+ + NADH <-> NAD+ + S 3 Hydroxybutyryl CoA  (cytosol)
   Genes: WP_016837275.1 or WP_016838654.1

11. 3 hydroxyacyl CoA dehydratase  3 hydroxybutanoyl CoA (ECOAH1_2)
   S 3 Hydroxybutyryl CoA <-> Crotonoyl-CoA + H2O  (cytosol)
   Genes: WP_016837192.1 or WP_016839344.1

12. Hydroxymethylglutaryl CoA synthase (ir) (HMGCOASi), EC 2.3.3.10
   Acetoacetyl-CoA + Acetyl-CoA + H2O -> CoA + H+ + Hydroxymethylglutaryl CoA  (cytosol)

13. HOPNTAL3, EC 4.1.3.39
   4-Hydroxy-2-oxopentanoate -> Acetaldehyde + Pyruvate  (cytosol)
   Genes: WP_016838141.1

14. IMP cyclohydrolase (ICH), EC 3.5.4.10
   5-Formamido-1-(5-phospho-D-ribosyl)imidazole-4-carboxamide -> H2O + IMP  (cytosol)
   Genes: WP_016838761.1

15. Acetohydroxy acid isomeroreductase (KARA1i), EC 1.1.1.86
   (S)-2-Acetolactate + H+ + NADPH -> (R)-2,3-Dihydroxy-3-methylbutanoate + NADP+  (cytosol)
   Genes: WP_016838066.1

16. Nicotinate phosphoribosyltransferase (NCTPPRT)
   Nicotinate D-ribonucleotide + Diphosphate <-> H+ + Nicotinate + 5-Phospho-alpha-D-ribose 1-diphosphate  (cytosol)
   Genes: WP_016838954.1

17. Phosphoglycerate kinase (PGK_1)
   3-Phospho-D-glyceroyl phosphate + ADP <-> 3-Phospho-D-glycerate + ATP  (cytosol)
   Genes: WP_016838683.1

18. Phosphoglycerate mutase (PGM_1), EC 5.4.2.12
   3-Phospho-D-glycerate <-> D-Glycerate 2-phosphate  (cytosol)
   Genes: WP_016838681.1